Integrated stress response (ISR) signaling pathway - Rhodovulum sp. HP10
KEGG pathway rhov04156
Organism: Rhodovulum sp. HP10 (Prokaryotes > Bacteria > Alphaproteobacteria > Rhodovulum)
The steps and any description are KEGG's general ones. This genome's genes are matched to them by orthology.
Class: Cellular Processes > Cell growth and death

Genes
- ACK8CO_01605: tRNA-Ile [K14230]
- ACK8CO_05775: tRNA-Met [K14230]
- ACK8CO_09805: tRNA-Met [K14230]
- ACK8CO_10640: tRNA-Met [K14230]
- ACK8CO_11640: tRNA-Met [K14230]
- dnaK (ACK8CO_09145): (GenBank) molecular chaperone DnaK [K04043]
- groL (ACK8CO_06800): (GenBank) chaperonin GroEL [K04077; EC 5.6.1.7]
- ACK8CO_13100: gamma-glutamylcyclotransferase [K07232; EC 4.3.2.7]
